Cobalamin transport and metabolism - Candidatus Endomicrobiellum trichonymphae Rs-D17
KEGG pathway eti04980
Organism: Candidatus Endomicrobiellum trichonymphae Rs-D17 (Prokaryotes > Bacteria > Elusimicrobiota > Endomicrobiellum)
The steps and any description are KEGG's general ones. This genome's genes are matched to them by orthology.
Only part of this genome's gene assignments is listed here.
Class: Organismal Systems > Digestive system

Genes:
  mmuM (RSTT_547): homocysteine S-methyltransferase [K00548; EC 2.1.1.13]
